akk_GCF_023516715.1 (Zhangjyfree/fast-mic-manuscript): L-arginine degradation I (arginase pathway)
Organism: an organism or community that the file does not name
6 reactions and 1 gene.

- H2O + NAD + L-Glutamate5-semialdehyde → 2 H+ + NADH + L-Glutamate in the cytosol. L-Glutamate 5-semialdehyde:NAD+ oxidoreductase (EC 1.2.1.88), encoded by NZ_JAMGSI010000001_1_1085.
- 2 H2O + NAD + 1-Pyrroline-5-carboxylate → H+ + NADH + L-Glutamate in the cytosol. (S)-1-pyrroline-5-carboxylate:NAD+ oxidoreductase (EC 1.2.1.88), encoded by NZ_JAMGSI010000001_1_1085.
- 2 H2O + NADP + 1-Pyrroline-5-carboxylate → H+ + NADPH + L-Glutamate in the cytosol. (S)-1-pyrroline-5-carboxylate:NADP+ oxidoreductase (EC 1.2.1.88), encoded by NZ_JAMGSI010000001_1_1085.
- 2 H2O + NAD + 3-Hydroxy-L-1-pyrroline-5-carboxylate ⇌ H+ + NADH + 4-Hydroxy-L-glutamate in the cytosol. L-1-Pyrroline-3-hydroxy-5-carboxylate:NAD+ oxidoreductase (EC 1.2.1.88), encoded by NZ_JAMGSI010000001_1_1085.
- 2 H2O + NADP + 3-Hydroxy-L-1-pyrroline-5-carboxylate ⇌ H+ + NADPH + 4-Hydroxy-L-glutamate in the cytosol. L-1-Pyrroline-3-hydroxy-5-carboxylate:NADP+ oxidoreductase (EC 1.2.1.88), encoded by NZ_JAMGSI010000001_1_1085.
- 2 H+ + NADH + 4-Hydroxy-L-glutamate ⇌ H2O + NAD + L-4-Hydroxyglutamatesemialdehyde in the cytosol. L-erythro-4-Hydroxyglutamate:NAD+ oxidoreductase (EC 1.2.1.88), encoded by NZ_JAMGSI010000001_1_1085.